Novobiocin biosynthesis in Olsenella uli (strain ATCC 49627 / DSM 7084 / CIP 109912 / JCM 12494 / VPI D76D-27C)
Subsystem of Path2Models BMID000000140596, a genome-scale metabolic model of Olsenella uli (strain ATCC 49627 / DSM 7084 / CIP 109912 / JCM 12494 / VPI D76D-27C). It holds 2 reactions and 3 genes.
The model assigns no subsystems; reactions are grouped by the KEGG pathway of their KEGG reaction, so a group may be only a fragment of its pathway. Arrows are two-way because the pipeline did not curate directions.

- 2-oxoglutarate + L-tyrosine zwitterion <=> 3-(4-hydroxyphenyl)pyruvate + L-glutamate in the intracellular. L-tyrosine:2-oxoglutarate aminotransferase (EC 2.6.1.1, 2.6.1.5, 2.6.1.57, 2.6.1.9), encoded by OLSU_RS00500 [Olsu_0095] or hisC [Olsu_1299].
- prephenate + NAD(+) <=> NADH(2-) + CO(2) + 3-(4-hydroxyphenyl)pyruvate in the intracellular. Prephenate:NAD+ oxidoreductase(decarboxylating) (EC 1.3.1.12, 1.3.1.43, 1.3.1.52), encoded by MetaCyc_GHMD_870_MONOMER.